De Novo Triacylglycerol Biosynthesis TG(8:0/i-16:0/i-13:0) (PW147645)

Organism: Mus musculus
Category: Metabolic
Propagated by homology from PW038554

Reactions among these elements:
1. Dihydroxyacetone phosphate + NADH => Glycerol 3-phosphate + NAD; enzyme: Glycerol-3-phosphate dehydrogenase [NAD(+)], cytoplasmic (Gpd1)
2. Octanoyl-CoA + Glycerol 3-phosphate => Coenzyme A + LysoPA(8:0/0:0); enzyme: Glycerol-3-phosphate acyltransferase (Gpam)
3. LysoPA(8:0/0:0) + Isohexadecanoyl-CoA => Coenzyme A + PA(8:0/i-16:0); enzyme: 1-Acyl-sn-glycerol-3-phosphate acyltransferase (Agpat2)
4. PA(8:0/i-16:0) + Water => DG(8:0/i-16:0/0:0) + Phosphate; enzyme: Phosphatidate phosphatase (Lpin1)
5. DG(8:0/i-16:0/0:0) + Isotridecanoyl-CoA => TG(8:0/i-16:0/i-13:0) + Coenzyme A; enzyme: Diacylglycerol O-acyltransferase

Proteins:
Glycerol-3-phosphate dehydrogenase [NAD(+)], cytoplasmic (Gpd1, P13707)

Metabolites:
Coenzyme A; DG(8:0/i-16:0/0:0); Dihydroxyacetone phosphate; Glycerol 3-phosphate; Hydrogen Ion; Isohexadecanoyl-CoA; Isotridecanoyl-CoA; LysoPA(8:0/0:0); NAD; NADH; Octanoyl-CoA; PA(8:0/i-16:0); Phosphate; TG(8:0/i-16:0/i-13:0); Water

Summary:
A triglyceride (TG, triacylglycerol, TAG, or triacylglyceride) is an ester derived from glycerol and three fatty acids. Triglycerides are the main constituents of body fat in humans and other animals, as well as vegetable fat. They are also present in the blood to enable the bidirectional transference of adipose fat and blood glucose from the liver, and are a major component of human skin oils. (Wikipedia) De novo biosynthesis of triglycerides is also known as the phosphatidic acid pathway, and it is mainly associated with the liver and adipose tissue. All membrane-localized enzymes are coloured dark green in the image. First, dihydroxyacetone phosphate (or glycerone phosphate) from glycolysis is used by the cytosolic enzyme glycerol-3-phosphate dehydrogenase [NAD(+)] to synthesize sn-glycerol 3-phosphate. Second, the mitochondrial outer membrane enzyme glycerol-3-phosphate acyltransferase esterifies an acyl-group to the sn-1 position of sn-glycerol 3-phosphate to form 1-acyl-sn-glycerol 3-phosphate (lysophosphatidic acid or LPA). The next three steps are localized to the endoplasmic reticulum membrane. The enzyme 1-acyl-sn-glycerol-3-phosphate acyltransferase converts LPA into phosphatidic acid (1,2-diacyl-sn-glycerol 3-phosphate) by esterifying an acyl-group to the sn-2 position of the glycerol backbone. Next, magnesium-dependent phosphatidate phosphatase catalyzes the conversion of phosphatidic acid into diacylglycerol. Last, the enzyme diacylglycerol O-acyltransferase synthesizes triacylglycerol from diacylglycerol and a fatty acyl-CoA.